# Biosynthesis of cofactors - Arthrobacter sp. 7749
KEGG pathway artq01240
Organism: Arthrobacter sp. 7749 (Prokaryotes > Bacteria > Actinomycetota > Arthrobacter)
The steps and any description are KEGG's general ones. This genome's genes are matched to them by orthology.
Class: Pathway map

Siroheme biosynthesis, glutamyl-tRNA => siroheme (module M00846, complete in this genome)
1. L-Glutamyl-tRNA(Glu) => (S)-4-Amino-5-oxopentanoate. L-Glutamyl-tRNA(Glu) + NADPH + H+ <=> (S)-4-Amino-5-oxopentanoate + tRNA(Glu) + NADP+ (R04109, EC 1.2.1.70). Catalysed by glutamyl-tRNA reductase: CGQ24_12905.
2. (S)-4-Amino-5-oxopentanoate => 5-Aminolevulinate. 5-Aminolevulinate <=> (S)-4-Amino-5-oxopentanoate (R02272, EC 5.4.3.8). Catalysed by glutamate-1-semialdehyde 2,1-aminomutase: hemL (CGQ24_12865).
3. 5-Aminolevulinate => Porphobilinogen. 2 5-Aminolevulinate <=> Porphobilinogen + 2 H2O (R00036, EC 4.2.1.24). Catalysed by porphobilinogen synthase: CGQ24_12870.
4. Porphobilinogen => Hydroxymethylbilane. 4 Porphobilinogen + H2O <=> Hydroxymethylbilane + 4 Ammonia (R00084, EC 2.5.1.61). Catalysed by hydroxymethylbilane synthase: CGQ24_12880.
5. Hydroxymethylbilane => Uroporphyrinogen III. Hydroxymethylbilane <=> Uroporphyrinogen III + H2O (R03165, EC 4.2.1.75). Catalysed by uroporphyrinogen-III synthase: CGQ24_04560; uroporphyrinogen III methyltransferase / synthase: CGQ24_12875.
6. Uroporphyrinogen III => Precorrin 2. 2 S-Adenosyl-L-methionine + Uroporphyrinogen III <=> 2 S-Adenosyl-L-homocysteine + Precorrin 2 (R03194, EC 2.1.1.107). Catalysed by uroporphyrin-III C-methyltransferase / precorrin-2 dehydrogenase / sirohydrochlorin ferrochelatase: cobA (CGQ24_09095); uroporphyrin-III C-methyltransferase: cobA (CGQ24_04555); uroporphyrinogen III methyltransferase / synthase: CGQ24_12875.
7. Precorrin 2 => Sirohydrochlorin. Precorrin 2 + NAD+ <=> Sirohydrochlorin + NADH + H+ (R03947, EC 1.3.1.76). Catalysed by uroporphyrin-III C-methyltransferase / precorrin-2 dehydrogenase / sirohydrochlorin ferrochelatase: cobA.
8. Sirohydrochlorin => Siroheme. Siroheme + 2 H+ <=> Fe2+ + Sirohydrochlorin (R02864, EC 4.99.1.4). Catalysed by uroporphyrin-III C-methyltransferase / precorrin-2 dehydrogenase / sirohydrochlorin ferrochelatase: cobA.

Tetrahydrofolate biosynthesis, GTP => THF (module M00126, complete in this genome)
1. GTP => Formamidopyrimidine nucleoside triphosphate. GTP + H2O <=> Formamidopyrimidine nucleoside triphosphate (R00428, EC 3.5.4.16). Catalysed by GTP cyclohydrolase IA: folE (CGQ24_00050).
2. Formamidopyrimidine nucleoside triphosphate => 2,5-Diaminopyrimidine nucleoside triphosphate. Formamidopyrimidine nucleoside triphosphate + H2O <=> 2,5-Diaminopyrimidine nucleoside triphosphate + Formate (R05046, EC 3.5.4.16). Catalysed by GTP cyclohydrolase IA: folE.
3. 2,5-Diaminopyrimidine nucleoside triphosphate <=> 2,5-Diamino-6-(5'-triphosphoryl-3',4'-trihydroxy-2'-oxopentyl)-amino-4-oxopyrimidine (R05048, EC 3.5.4.16). Catalysed by GTP cyclohydrolase IA: folE.
4. 2,5-Diamino-6-(5'-triphosphoryl-3',4'-trihydroxy-2'-oxopentyl)-amino-4-oxopyrimidine => 7,8-Dihydroneopterin 3'-triphosphate. 7,8-Dihydroneopterin 3'-triphosphate + H2O <=> 2,5-Diamino-6-(5'-triphosphoryl-3',4'-trihydroxy-2'-oxopentyl)-amino-4-oxopyrimidine (R04639, EC 3.5.4.16). Catalysed by GTP cyclohydrolase IA: folE.
5. 7,8-Dihydroneopterin 3'-triphosphate => Dihydroneopterin phosphate. Reaction R04638. No gene is listed for this step.
6. Dihydroneopterin phosphate => 7,8-Dihydroneopterin. Reaction R04621. No gene is listed for this step.
* Alternative to steps 5-6: 7,8-Dihydroneopterin 3'-triphosphate => 7,8-Dihydroneopterin. 7,8-Dihydroneopterin 3'-triphosphate + 3 H2O <=> 7,8-Dihydroneopterin + 3 Orthophosphate (R04620, EC 3.1.3.1). Catalysed by alkaline phosphatase D: CGQ24_05945.
7. 7,8-Dihydroneopterin => 6-(Hydroxymethyl)-7,8-dihydropterin. 7,8-Dihydroneopterin <=> Glycolaldehyde + 6-(Hydroxymethyl)-7,8-dihydropterin (R03504, EC 4.1.2.25). Catalysed by 7,8-dihydroneopterin aldolase/epimerase/oxygenase: folB (CGQ24_00040).
8. 6-(Hydroxymethyl)-7,8-dihydropterin => 6-Hydroxymethyl-7,8-dihydropterin diphosphate. ATP + 6-(Hydroxymethyl)-7,8-dihydropterin <=> AMP + 6-Hydroxymethyl-7,8-dihydropterin diphosphate (R03503, EC 2.7.6.3). Catalysed by 2-amino-4-hydroxy-6-hydroxymethyldihydropteridine diphosphokinase: folK (CGQ24_00035).
9. From the product of step 7: 6-(Hydroxymethyl)-7,8-dihydropterin => Dihydropteroate. 6-(Hydroxymethyl)-7,8-dihydropterin + 4-Aminobenzoate <=> Dihydropteroate + H2O (R03066, EC 2.5.1.15). Catalysed by dihydropteroate synthase: folP (CGQ24_00045).
10. From the product of step 8: 6-Hydroxymethyl-7,8-dihydropterin diphosphate => Dihydropteroate. 6-Hydroxymethyl-7,8-dihydropterin diphosphate + 4-Aminobenzoate <=> Diphosphate + Dihydropteroate (R03067, EC 2.5.1.15). Catalysed by dihydropteroate synthase: folP.
11. Dihydropteroate => Dihydrofolate. ATP + Dihydropteroate + L-Glutamate <=> ADP + Orthophosphate + Dihydrofolate (R02237, EC 6.3.2.12, 6.3.2.17). Catalysed by dihydrofolate synthase / folylpolyglutamate synthase: CGQ24_09125.
12. Dihydrofolate <=> Tetrahydrofolate. Tetrahydrofolate + NAD+ <=> Dihydrofolate + NADH + H+ (R00936, EC 1.5.1.3). Catalysed by dihydrofolate reductase: CGQ24_06405. Alternatively: Tetrahydrofolate + NADP+ <=> Dihydrofolate + NADPH + H+ (R00939, EC 1.5.1.3). Catalysed by dihydrofolate reductase: CGQ24_06405.

NAD biosynthesis, aspartate => quinolinate => NAD (module M00115, complete in this genome)
1. L-Aspartate => Iminoaspartate. L-Aspartate + Oxygen <=> Iminoaspartate + Hydrogen peroxide (R00481, EC 1.4.3.16). Catalysed by L-aspartate oxidase: nadB (CGQ24_12220). Alternatively: L-Aspartate + NAD+ <=> Iminoaspartate + NADH + H+ (R07410, EC 1.4.1.21). Catalysed by aspartate dehydrogenase: CGQ24_08975. Alternatively: L-Aspartate + NADP+ <=> Iminoaspartate + NADPH + H+ (R07407, EC 1.4.1.21). Catalysed by aspartate dehydrogenase: CGQ24_08975.
2. Iminoaspartate => Quinolinate. Quinolinate + 2 H2O + Orthophosphate <=> Iminoaspartate + Glycerone phosphate (R04292, EC 2.5.1.72). Catalysed by quinolinate synthase: CGQ24_12225.
3. Quinolinate => Nicotinate D-ribonucleotide. Nicotinate D-ribonucleotide + Diphosphate + CO2 <=> Quinolinate + 5-Phospho-alpha-D-ribose 1-diphosphate (R03348, EC 2.4.2.19). Catalysed by nicotinate-nucleotide pyrophosphorylase (carboxylating): CGQ24_12215.
4. Nicotinate D-ribonucleotide => Deamino-NAD+. ATP + Nicotinate D-ribonucleotide <=> Diphosphate + Deamino-NAD+ (R03005, EC 2.7.7.18). Catalysed by nicotinate-nucleotide adenylyltransferase: CGQ24_09185.
5. Deamino-NAD+ => NAD+. ATP + Deamino-NAD+ + Ammonia <=> AMP + Diphosphate + NAD+ (R00189, EC 6.3.1.5). Catalysed by NAD+ synthase: CGQ24_18230.

Pyrimidine ribonucleotide biosynthesis, UMP => UDP/UTP,CDP/CTP (module M00052, complete in this genome)
1. UMP <=> UDP. ATP + UMP <=> ADP + UDP (R00158, EC 2.7.4.22). Catalysed by uridylate kinase: CGQ24_14400.
2. UDP <=> UTP. ATP + UDP <=> ADP + UTP (R00156, EC 2.7.4.6). Catalysed by nucleoside-diphosphate kinase: CGQ24_09135.
3. UTP => CTP. ATP + UTP + Ammonia <=> ADP + Orthophosphate + CTP (R00571, EC 6.3.4.2). Catalysed by CTP synthase: CGQ24_07095. Alternatively: ATP + UTP + L-Glutamine + H2O <=> ADP + Orthophosphate + CTP + L-Glutamate (R00573, EC 6.3.4.2). Catalysed by CTP synthase: CGQ24_07095.
4. CTP <=> CDP. ATP + CDP <=> ADP + CTP (R00570, EC 2.7.4.6). Catalysed by nucleoside-diphosphate kinase: CGQ24_09135.

Coenzyme A biosynthesis, pantothenate => CoA (module M00120, complete in this genome)
1. Pantothenate => D-4'-Phosphopantothenate. ATP + Pantothenate <=> ADP + D-4'-Phosphopantothenate (R03018, EC 2.7.1.33). Catalysed by type I pantothenate kinase: CGQ24_06800.
2. D-4'-Phosphopantothenate => (R)-4'-Phosphopantothenoyl-L-cysteine. CTP + D-4'-Phosphopantothenate + L-Cysteine <=> CMP + Diphosphate + (R)-4'-Phosphopantothenoyl-L-cysteine (R04231, EC 6.3.2.5). Catalysed by phosphopantothenoylcysteine decarboxylase / phosphopantothenate---cysteine ligase: coaBC (CGQ24_09810).
3. (R)-4'-Phosphopantothenoyl-L-cysteine => Pantetheine 4'-phosphate. (R)-4'-Phosphopantothenoyl-L-cysteine <=> Pantetheine 4'-phosphate + CO2 (R03269, EC 4.1.1.36). Catalysed by phosphopantothenoylcysteine decarboxylase / phosphopantothenate---cysteine ligase: coaBC.
4. Pantetheine 4'-phosphate => Dephospho-CoA. ATP + Pantetheine 4'-phosphate <=> Diphosphate + Dephospho-CoA (R03035, EC 2.7.7.3). Catalysed by pantetheine-phosphate adenylyltransferase: CGQ24_11725.
5. Dephospho-CoA => CoA. ATP + Dephospho-CoA <=> ADP + CoA (R00130, EC 2.7.1.24). Catalysed by dephospho-CoA kinase: CGQ24_08790.

Biotin biosynthesis, pimeloyl-ACP/CoA => biotin (module M00123, complete in this genome)
1. Pimeloyl-[acyl-carrier protein] => 8-Amino-7-oxononanoate. Pimeloyl-[acyl-carrier protein] + L-Alanine <=> 8-Amino-7-oxononanoate + Acyl-carrier protein + CO2 (R10124, EC 2.3.1.47). Catalysed by 8-amino-7-oxononanoate synthase: CGQ24_03800.
2. New starting compound: Pimeloyl-CoA => 8-Amino-7-oxononanoate. Pimeloyl-CoA + L-Alanine <=> 8-Amino-7-oxononanoate + CoA + CO2 (R03210, EC 2.3.1.47). Catalysed by 8-amino-7-oxononanoate synthase: CGQ24_03800.
3. 8-Amino-7-oxononanoate => 7,8-Diaminononanoate. S-Adenosyl-L-methionine + 8-Amino-7-oxononanoate <=> S-Adenosyl-4-methylthio-2-oxobutanoate + 7,8-Diaminononanoate (R03231, EC 2.6.1.62). Catalysed by adenosylmethionine---8-amino-7-oxononanoate aminotransferase: bioA (CGQ24_03795).
4. 7,8-Diaminononanoate => Dethiobiotin. ATP + 7,8-Diaminononanoate + CO2 <=> ADP + Orthophosphate + Dethiobiotin (R03182, EC 6.3.3.3). Catalysed by dethiobiotin synthetase: bioD (CGQ24_03810).
5. Dethiobiotin => Biotin. Dethiobiotin + Sulfur donor + 2 S-Adenosyl-L-methionine + 2 e- + 2 H+ <=> Biotin + 2 L-Methionine + 2 5'-Deoxyadenosine (R01078, EC 2.8.1.6). Catalysed by biotin synthase: CGQ24_03790.

Adenine ribonucleotide biosynthesis, IMP => ADP,ATP (module M00049, complete in this genome)
1. IMP => N6-(1,2-Dicarboxyethyl)-AMP. GTP + IMP + L-Aspartate <=> GDP + Orthophosphate + N6-(1,2-Dicarboxyethyl)-AMP (R01135, EC 6.3.4.4). Catalysed by adenylosuccinate synthase: CGQ24_18010.
2. N6-(1,2-Dicarboxyethyl)-AMP => AMP. N6-(1,2-Dicarboxyethyl)-AMP <=> Fumarate + AMP (R01083, EC 4.3.2.2). Catalysed by adenylosuccinate lyase: CGQ24_03275.
3. AMP => ADP. ATP + AMP <=> 2 ADP (R00127, EC 2.7.4.3). Catalysed by adenylate kinase: CGQ24_06710.
4. ADP => ATP. ATP + NDP <=> ADP + Nucleoside triphosphate (R00331, EC 2.7.4.6). Catalysed by nucleoside-diphosphate kinase: CGQ24_09135.

C1-unit interconversion, prokaryotes (module M00140, complete in this genome)
1. Tetrahydrofolate => 5,10-Methylenetetrahydrofolate. 5,10-Methylenetetrahydrofolate + Glycine + H2O <=> Tetrahydrofolate + L-Serine (R00945, EC 2.1.2.1). Catalysed by glycine hydroxymethyltransferase: CGQ24_04940, CGQ24_15655, CGQ24_16445.
2. 5,10-Methylenetetrahydrofolate <=> 5,10-Methenyltetrahydrofolate. 5,10-Methylenetetrahydrofolate + NADP+ <=> 5,10-Methenyltetrahydrofolate + NADPH (R01220, EC 1.5.1.5). Catalysed by methylenetetrahydrofolate dehydrogenase (NADP+) / methenyltetrahydrofolate cyclohydrolase: CGQ24_15650.
3. 5,10-Methenyltetrahydrofolate <=> 10-Formyltetrahydrofolate. 5,10-Methenyltetrahydrofolate + H2O <=> 10-Formyltetrahydrofolate + H+ (R01655, EC 3.5.4.9). Catalysed by methylenetetrahydrofolate dehydrogenase (NADP+) / methenyltetrahydrofolate cyclohydrolase: CGQ24_15650.
4. 10-Formyltetrahydrofolate => Tetrahydrofolate. Tetrahydrofolate + Formate + ATP <=> ADP + Orthophosphate + 10-Formyltetrahydrofolate (R00943, EC 6.3.4.3). Catalysed by formate--tetrahydrofolate ligase: CGQ24_00515.

Lipoic acid biosynthesis, plants and bacteria, octanoyl-ACP => dihydrolipoyl-E2/H (module M00881, complete in this genome)
1. Octanoyl-[acp] => [Lipoyl-carrier protein E2]-N6-octanoyl-L-lysine. Octanoyl-[acp] + Lipoyl-carrier protein E2 <=> [Lipoyl-carrier protein E2]-N6-octanoyl-L-lysine + Acyl-carrier protein (R12427, EC 2.3.1.181). Catalysed by lipoyl(octanoyl) transferase: CGQ24_07930.
2. [Lipoyl-carrier protein E2]-N6-octanoyl-L-lysine => Enzyme N6-(dihydrolipoyl)lysine. [Lipoyl-carrier protein E2]-N6-octanoyl-L-lysine + [Fe-S] cluster scaffold protein carrying a [4Fe-4S]2+ cluster + 2 S-Adenosyl-L-methionine + 2 Reduced [2Fe-2S] ferredoxin + 8 H+ <=> Enzyme N6-(dihydrolipoyl)lysine + [Fe-S] cluster scaffold protein + 2 Hydrogen sulfide + 4 Fe2+ + 2 L-Methionine + 2 5'-Deoxyadenosine + 2 Oxidized [2Fe-2S] ferredoxin (R12423, EC 2.8.1.8). Catalysed by lipoyl synthase: lipA (CGQ24_07925).
3. From the substrate of step 1: Octanoyl-[acp] => [Glycine cleavage system H]-N6-octanoyl-L-lysine. Octanoyl-[acp] + Glycine cleavage system H <=> [Glycine cleavage system H]-N6-octanoyl-L-lysine + Acyl-carrier protein (R12428, EC 2.3.1.181). Catalysed by lipoyl(octanoyl) transferase: CGQ24_07930.
4. [Glycine cleavage system H]-N6-octanoyl-L-lysine => Dihydrolipoylprotein. [Glycine cleavage system H]-N6-octanoyl-L-lysine + [Fe-S] cluster scaffold protein carrying a [4Fe-4S]2+ cluster + 2 S-Adenosyl-L-methionine + 2 Reduced [2Fe-2S] ferredoxin + 8 H+ <=> Dihydrolipoylprotein + [Fe-S] cluster scaffold protein + 2 Hydrogen sulfide + 4 Fe2+ + 2 L-Methionine + 2 5'-Deoxyadenosine + 2 Oxidized [2Fe-2S] ferredoxin (R12424, EC 2.8.1.8). Catalysed by lipoyl synthase: lipA.

Heme biosynthesis, plants and bacteria, glutamate => heme (module M00121, partly present)
1. L-Glutamate => L-Glutamyl-tRNA(Glu). tRNA(Glu) + L-Glutamate + ATP <=> L-Glutamyl-tRNA(Glu) + Diphosphate + AMP (R05578, EC 6.1.1.17). Catalysed by glutamyl-tRNA synthetase: CGQ24_11830, CGQ24_17715.
2. L-Glutamyl-tRNA(Glu) => (S)-4-Amino-5-oxopentanoate. Reaction R04109 (CGQ24_12905), as in step 1 of module M00846.
3. (S)-4-Amino-5-oxopentanoate => 5-Aminolevulinate. Reaction R02272 (hemL), as in step 2 of module M00846.
4. 5-Aminolevulinate => Porphobilinogen. Reaction R00036 (CGQ24_12870), as in step 3 of module M00846.
5. Porphobilinogen => Hydroxymethylbilane. Reaction R00084 (CGQ24_12880), as in step 4 of module M00846.
6. Hydroxymethylbilane => Uroporphyrinogen III. Reaction R03165 (CGQ24_04560, CGQ24_12875), as in step 5 of module M00846.
7. Uroporphyrinogen III => Coproporphyrinogen III. Uroporphyrinogen III <=> Coproporphyrinogen III + 4 CO2 (R03197, EC 4.1.1.37). Catalysed by uroporphyrinogen decarboxylase: CGQ24_12900.
8. Coproporphyrinogen III => Protoporphyrinogen IX. Reaction R03220 or R06895. No gene is listed for this step.
9. Protoporphyrinogen IX => Protoporphyrin. Protoporphyrinogen IX + 3 Oxygen <=> Protoporphyrin + 3 Hydrogen peroxide (R03222, EC 1.3.3.4). Catalysed by protoporphyrinogen/coproporphyrinogen III oxidase: hemG (CGQ24_12895).
10. Protoporphyrin => Heme. Protoporphyrin + Fe2+ <=> Heme + 2 H+ (R00310, EC 4.98.1.1). Catalysed by protoporphyrin/coproporphyrin ferrochelatase: CGQ24_12885.

Riboflavin biosynthesis, plants and bacteria, GTP => riboflavin/FMN/FAD (module M00125, partly present)
1. GTP => 2,5-Diamino-6-(5-phospho-D-ribosylamino)pyrimidin-4(3H)-one. GTP + 4 H2O <=> Formate + 2,5-Diamino-6-(5-phospho-D-ribosylamino)pyrimidin-4(3H)-one + 2 Orthophosphate (R00425, EC 3.5.4.25). Catalysed by 3,4-dihydroxy 2-butanone 4-phosphate synthase / GTP cyclohydrolase II: ribB (CGQ24_08565).
2. 2,5-Diamino-6-(5-phospho-D-ribosylamino)pyrimidin-4(3H)-one => 5-Amino-6-(5'-phosphoribosylamino)uracil. 2,5-Diamino-6-(5-phospho-D-ribosylamino)pyrimidin-4(3H)-one + H2O <=> 5-Amino-6-(5'-phosphoribosylamino)uracil + Ammonia (R03459, EC 3.5.4.26). Catalysed by diaminohydroxyphosphoribosylaminopyrimidine deaminase / 5-amino-6-(5-phosphoribosylamino)uracil reductase: ribD (CGQ24_08555).
3. 5-Amino-6-(5'-phosphoribosylamino)uracil => 5-Amino-6-(5'-phospho-D-ribitylamino)uracil. 5-Amino-6-(5'-phospho-D-ribitylamino)uracil + NADP+ <=> 5-Amino-6-(5'-phosphoribosylamino)uracil + NADPH + H+ (R03458, EC 1.1.1.193). Catalysed by diaminohydroxyphosphoribosylaminopyrimidine deaminase / 5-amino-6-(5-phosphoribosylamino)uracil reductase: ribD.
4. 5-Amino-6-(5'-phospho-D-ribitylamino)uracil => 5-Amino-6-(1-D-ribitylamino)uracil. Reaction R07280. No gene is listed for this step.
5. New starting compound: D-Ribulose 5-phosphate => L-3,4-Dihydroxybutan-2-one 4-phosphate. D-Ribulose 5-phosphate <=> L-3,4-Dihydroxybutan-2-one 4-phosphate + Formate (R07281, EC 4.1.99.12). Catalysed by 3,4-dihydroxy 2-butanone 4-phosphate synthase / GTP cyclohydrolase II: ribB.
6. 5-Amino-6-(1-D-ribitylamino)uracil + L-3,4-Dihydroxybutan-2-one 4-phosphate => 6,7-Dimethyl-8-(D-ribityl)lumazine. 5-Amino-6-(1-D-ribitylamino)uracil + L-3,4-Dihydroxybutan-2-one 4-phosphate <=> 6,7-Dimethyl-8-(D-ribityl)lumazine + 2 H2O + Orthophosphate (R04457, EC 2.5.1.78). Catalysed by 6,7-dimethyl-8-ribityllumazine synthase: CGQ24_08570.
7. 6,7-Dimethyl-8-(D-ribityl)lumazine => Riboflavin. 2 6,7-Dimethyl-8-(D-ribityl)lumazine <=> Riboflavin + 5-Amino-6-(1-D-ribitylamino)uracil (R00066, EC 2.5.1.9). Catalysed by riboflavin synthase: CGQ24_08560.
8. Riboflavin => FMN. ATP + Riboflavin <=> ADP + FMN (R00549, EC 2.7.1.26). Catalysed by riboflavin kinase / FMN adenylyltransferase: ribF (CGQ24_14085).
9. FMN => FAD. ATP + FMN <=> Diphosphate + FAD (R00161, EC 2.7.7.2). Catalysed by riboflavin kinase / FMN adenylyltransferase: ribF.

Heme biosynthesis, bacteria, glutamyl-tRNA => coproporphyrin III => heme (module M00926, partly present)
1. L-Glutamyl-tRNA(Glu) => (S)-4-Amino-5-oxopentanoate. Reaction R04109 (CGQ24_12905), as in step 1 of module M00846.
2. (S)-4-Amino-5-oxopentanoate => 5-Aminolevulinate. Reaction R02272 (hemL), as in step 2 of module M00846.
3. 5-Aminolevulinate => Porphobilinogen. Reaction R00036 (CGQ24_12870), as in step 3 of module M00846.
4. Porphobilinogen => Hydroxymethylbilane. Reaction R00084 (CGQ24_12880), as in step 4 of module M00846.
5. Hydroxymethylbilane => Uroporphyrinogen III. Reaction R03165 (CGQ24_04560, CGQ24_12875), as in step 5 of module M00846.
6. Uroporphyrinogen III => Coproporphyrinogen III. Reaction R03197 (CGQ24_12900), as in step 7 of module M00121.
7. Coproporphyrinogen III => Coproporphyrin III. Coproporphyrinogen III + 3 Oxygen <=> Coproporphyrin III + 3 Hydrogen peroxide (R04178, EC 1.3.3.15). Catalysed by protoporphyrinogen/coproporphyrinogen III oxidase: hemG.
8. Coproporphyrin III => Fe-coproporphyrin III. Fe-coproporphyrin III + 2 H+ <=> Coproporphyrin III + Fe2+ (R11329, EC 4.99.1.9). Catalysed by protoporphyrin/coproporphyrin ferrochelatase: CGQ24_12885.
9. Fe-coproporphyrin III => Heme. Reaction R11522. No gene is listed for this step.

Menaquinone biosynthesis, chorismate (+ polyprenyl-PP) => menaquinol (module M00116, partly present)
1. Chorismate <=> Isochorismate (R01717, EC 5.4.4.2). Catalysed by menaquinone-specific isochorismate synthase: CGQ24_06165.
2. Isochorismate => 2-Succinyl-5-enolpyruvyl-6-hydroxy-3-cyclohexene-1-carboxylate. Isochorismate + 2-Oxoglutarate <=> 2-Succinyl-5-enolpyruvyl-6-hydroxy-3-cyclohexene-1-carboxylate + CO2 (R08165, EC 2.2.1.9). Catalysed by 2-succinyl-5-enolpyruvyl-6-hydroxy-3-cyclohexene-1-carboxylate synthase: menD (CGQ24_06120).
3. 2-Succinyl-5-enolpyruvyl-6-hydroxy-3-cyclohexene-1-carboxylate => (1R,6R)-6-Hydroxy-2-succinylcyclohexa-2,4-diene-1-carboxylate. Reaction R08166. No gene is listed for this step.
4. (1R,6R)-6-Hydroxy-2-succinylcyclohexa-2,4-diene-1-carboxylate => 2-Succinylbenzoate. 2-Succinylbenzoate + H2O <=> (1R,6R)-6-Hydroxy-2-succinylcyclohexa-2,4-diene-1-carboxylate (R04031, EC 4.2.1.113). Catalysed by o-succinylbenzoate synthase: CGQ24_06105.
5. 2-Succinylbenzoate => 2-Succinylbenzoyl-CoA. ATP + 2-Succinylbenzoate + CoA <=> AMP + Diphosphate + 2-Succinylbenzoyl-CoA (R04030, EC 6.2.1.26). Catalysed by o-succinylbenzoate---CoA ligase: CGQ24_05775.
6. 2-Succinylbenzoyl-CoA => 1,4-Dihydroxy-2-naphthoyl-CoA. 2-Succinylbenzoyl-CoA <=> 1,4-Dihydroxy-2-naphthoyl-CoA + H2O (R07263, EC 4.1.3.36). Catalysed by naphthoate synthase: CGQ24_05780.
7. 1,4-Dihydroxy-2-naphthoyl-CoA => 1,4-Dihydroxy-2-naphthoate. Reaction R07262. No gene is listed for this step.
8. 1,4-Dihydroxy-2-naphthoate + all-trans-Polyprenyl diphosphate => Demethylmenaquinol. all-trans-Polyprenyl diphosphate + 1,4-Dihydroxy-2-naphthoate <=> Demethylmenaquinol + Diphosphate + CO2 (R10757, EC 2.5.1.74). Catalysed by 1,4-dihydroxy-2-naphthoate polyprenyltransferase: CGQ24_05770.
9. Demethylmenaquinol => Menaquinol. Demethylmenaquinol + S-Adenosyl-L-methionine <=> Menaquinol + S-Adenosyl-L-homocysteine (R09736, EC 2.1.1.163). Catalysed by demethylmenaquinone methyltransferase / 2-methoxy-6-polyprenyl-1,4-benzoquinol methylase: CGQ24_06170.

De novo pyrimidine biosynthesis, glutamine (+ PRPP) => UMP (module M00051, partly present)
1. L-Glutamine => Carbamoyl phosphate. 2 ATP + L-Glutamine + HCO3- + H2O <=> 2 ADP + Orthophosphate + L-Glutamate + Carbamoyl phosphate (R00575, EC 6.3.5.5). Catalysed by carbamoyl-phosphate synthase large subunit: carB (CGQ24_09785); carbamoyl-phosphate synthase small subunit: CGQ24_09780.
2. Carbamoyl phosphate => N-Carbamoyl-L-aspartate. Carbamoyl phosphate + L-Aspartate <=> Orthophosphate + N-Carbamoyl-L-aspartate (R01397, EC 2.1.3.2). Catalysed by aspartate carbamoyltransferase catalytic subunit: CGQ24_09765.
3. N-Carbamoyl-L-aspartate => (S)-Dihydroorotate. (S)-Dihydroorotate + H2O <=> N-Carbamoyl-L-aspartate (R01993, EC 3.5.2.3). Catalysed by dihydroorotase: CGQ24_09770.
4. (S)-Dihydroorotate => Orotate. (S)-Dihydroorotate + Quinone <=> Orotate + Hydroquinone (R01868, EC 1.3.5.2). Catalysed by dihydroorotate dehydrogenase: CGQ24_10035.
5. Orotate + 5-Phospho-alpha-D-ribose 1-diphosphate => Orotidine 5'-phosphate. Orotidine 5'-phosphate + Diphosphate <=> Orotate + 5-Phospho-alpha-D-ribose 1-diphosphate (R01870, EC 2.4.2.10). Catalysed by orotate phosphoribosyltransferase: CGQ24_18220.
6. Orotidine 5'-phosphate => UMP. Orotidine 5'-phosphate <=> UMP + CO2 (R00965, EC 4.1.1.23). Catalysed by orotidine-5'-phosphate decarboxylase: pyrF (CGQ24_09790).

Thiamine biosynthesis, prokaryotes, AIR (+ DXP/glycine) => TMP/TPP (module M00895, partly present)
1. Sulfur-carrier protein => Adenylyl-[sulfur-carrier protein]. Reaction R07459. No gene is listed for this step.
2. Adenylyl-[sulfur-carrier protein] => Thiocarboxy-[sulfur-carrier protein]. Reaction R07461. No gene is listed for this step.
3. New starting compound: Glycine => Iminoglycine. Glycine + Oxygen <=> Iminoglycine + Hydrogen peroxide (R07463, EC 1.4.3.19). Catalysed by glycine oxidase: thiO (CGQ24_00605).
4. 1-Deoxy-D-xylulose 5-phosphate + Iminoglycine + Thiocarboxy-[sulfur-carrier protein] => 2-[(2R,5Z)-2-Carboxy-4-methylthiazol-5(2H)-ylidene]ethyl phosphate. 1-Deoxy-D-xylulose 5-phosphate + Iminoglycine + Thiocarboxy-[sulfur-carrier protein] <=> 2-[(2R,5Z)-2-Carboxy-4-methylthiazol-5(2H)-ylidene]ethyl phosphate + Sulfur-carrier protein + 2 H2O (R10247, EC 2.8.1.10). Catalysed by thiazole synthase: CGQ24_00615.
5. 2-[(2R,5Z)-2-Carboxy-4-methylthiazol-5(2H)-ylidene]ethyl phosphate => 2-(2-Carboxy-4-methylthiazol-5-yl)ethyl phosphate. Reaction R09977. No gene is listed for this step.
6. New starting compound: Aminoimidazole ribotide => 4-Amino-2-methyl-5-(phosphooxymethyl)pyrimidine. Aminoimidazole ribotide + S-Adenosyl-L-methionine <=> 4-Amino-2-methyl-5-(phosphooxymethyl)pyrimidine + 5'-Deoxyadenosine + L-Methionine + Formate + CO (R03472, EC 4.1.99.17). Catalysed by phosphomethylpyrimidine synthase: CGQ24_11390.
7. 4-Amino-2-methyl-5-(phosphooxymethyl)pyrimidine => 4-Amino-5-hydroxymethyl-2-methylpyrimidine diphosphate. ATP + 4-Amino-2-methyl-5-(phosphooxymethyl)pyrimidine <=> ADP + 4-Amino-5-hydroxymethyl-2-methylpyrimidine diphosphate (R04509, EC 2.7.4.7). Catalysed by hydroxymethylpyrimidine kinase / phosphomethylpyrimidine kinase / thiamine-phosphate diphosphorylase: thiD (CGQ24_00200).
8. 4-Amino-5-hydroxymethyl-2-methylpyrimidine diphosphate + 2-(2-Carboxy-4-methylthiazol-5-yl)ethyl phosphate => Thiamin monophosphate. 4-Amino-5-hydroxymethyl-2-methylpyrimidine diphosphate + 2-(2-Carboxy-4-methylthiazol-5-yl)ethyl phosphate <=> Thiamin monophosphate + Diphosphate + CO2 (R10712, EC 2.5.1.3). Catalysed by thiamine-phosphate pyrophosphorylase: thiE (CGQ24_00195), CGQ24_00600; hydroxymethylpyrimidine kinase / phosphomethylpyrimidine kinase / thiamine-phosphate diphosphorylase: thiD.
9. Thiamin monophosphate => Thiamin diphosphate. ATP + Thiamin monophosphate <=> ADP + Thiamin diphosphate (R00617, EC 2.7.4.16). Catalysed by thiamine-monophosphate kinase: thiL (CGQ24_11800).

NAD biosynthesis, tryptophan => quinolinate => NAD (module M00912, partly present)
1. L-Tryptophan => L-Formylkynurenine. L-Tryptophan + Oxygen <=> L-Formylkynurenine (R00678, EC 1.13.11.11). Catalysed by tryptophan 2,3-dioxygenase: kynA (CGQ24_15975).
2. L-Formylkynurenine => L-Kynurenine. Reaction R01959. No gene is listed for this step.
3. L-Kynurenine => 3-Hydroxy-L-kynurenine. Reaction R01960. No gene is listed for this step.
4. 3-Hydroxy-L-kynurenine => 3-Hydroxyanthranilate. 3-Hydroxy-L-kynurenine + H2O <=> 3-Hydroxyanthranilate + L-Alanine (R02668, EC 3.7.1.3). Catalysed by kynureninase: kynU (CGQ24_18030).
5. 3-Hydroxyanthranilate => 2-Amino-3-carboxymuconate semialdehyde. Reaction R02665. No gene is listed for this step.
6. 2-Amino-3-carboxymuconate semialdehyde => Quinolinate. Quinolinate + H2O <=> 2-Amino-3-carboxymuconate semialdehyde (R04293). Non-enzymatic.
7. Quinolinate => Nicotinate D-ribonucleotide. Reaction R03348 (CGQ24_12215), as in step 3 of module M00115.
8. Nicotinate D-ribonucleotide => Deamino-NAD+. Reaction R03005 (CGQ24_09185), as in step 4 of module M00115.
9. Deamino-NAD+ => NAD+. Reaction R00189 (CGQ24_18230), as in step 5 of module M00115.

Pantothenate biosynthesis, valine/L-aspartate => pantothenate (module M00119, partly present)
1. L-Valine <=> 3-Methyl-2-oxobutanoic acid. L-Valine + 2-Oxoglutarate <=> 3-Methyl-2-oxobutanoic acid + L-Glutamate (R01214, EC 2.6.1.42). Catalysed by branched-chain amino acid aminotransferase: CGQ24_11875.
2. 3-Methyl-2-oxobutanoic acid => 2-Dehydropantoate. 5,10-Methylenetetrahydrofolate + 3-Methyl-2-oxobutanoic acid + H2O <=> Tetrahydrofolate + 2-Dehydropantoate (R01226, EC 2.1.2.11). Catalysed by 3-methyl-2-oxobutanoate hydroxymethyltransferase: panB (CGQ24_07890).
3. 2-Dehydropantoate => (R)-Pantoate. Reaction R02472. No gene is listed for this step.
4. New starting compound: L-Aspartate => beta-Alanine. L-Aspartate <=> beta-Alanine + CO2 (R00489, EC 4.1.1.11). Catalysed by aspartate 1-decarboxylase: CGQ24_00680.
5. (R)-Pantoate + beta-Alanine => Pantothenate. ATP + (R)-Pantoate + beta-Alanine <=> AMP + Diphosphate + Pantothenate (R02473, EC 6.3.2.1). Catalysed by pantoate--beta-alanine ligase: CGQ24_00010.

Molybdenum cofactor biosynthesis, GTP => molybdenum cofactor (module M00880, partly present)
1. GTP => (8S)-3',8-Cyclo-7,8-dihydroguanosine 5'-triphosphate. GTP + S-Adenosyl-L-methionine + Reduced acceptor <=> (8S)-3',8-Cyclo-7,8-dihydroguanosine 5'-triphosphate + 5'-Deoxyadenosine + L-Methionine + Acceptor (R09394, EC 4.1.99.22). Catalysed by GTP 3',8-cyclase: CGQ24_13775.
2. (8S)-3',8-Cyclo-7,8-dihydroguanosine 5'-triphosphate => Precursor Z. (8S)-3',8-Cyclo-7,8-dihydroguanosine 5'-triphosphate + H2O <=> Precursor Z + Diphosphate (R11372, EC 4.6.1.17). Catalysed by cyclic pyranopterin monophosphate synthase: moaC (CGQ24_13760).
3. Precursor Z => Molybdopterin. Precursor Z + 2 Thiocarboxy-[sulfur-carrier protein] <=> Molybdopterin + 2 Sulfur-carrier protein (R09395, EC 2.8.1.12). Catalysed by molybdopterin synthase catalytic subunit: CGQ24_13750.
4. Molybdopterin => Adenylated molybdopterin. Reaction R09726. No gene is listed for this step.
5. Adenylated molybdopterin => Molybdoenzyme molybdenum cofactor. Adenylated molybdopterin + Molybdate <=> Molybdoenzyme molybdenum cofactor + AMP + H2O (R09735, EC 2.10.1.1). Catalysed by molybdopterin molybdotransferase: CGQ24_13765, CGQ24_16615.

Further reactions
* Malonyl-[acp] methyl ester => 3-Ketoglutaryl-[acp] methyl ester. Malonyl-[acp] methyl ester + Malonyl-[acyl-carrier protein] <=> 3-Ketoglutaryl-[acp] methyl ester + CO2 + Acyl-carrier protein (R10115, EC 2.3.1.179). Catalysed by 3-oxoacyl-[acyl-carrier-protein] synthase II: fabF (CGQ24_11285).
* 3-Ketoglutaryl-[acp] methyl ester => 3-Hydroxyglutaryl-[acp] methyl ester. 3-Ketoglutaryl-[acp] methyl ester + NADPH + H+ <=> 3-Hydroxyglutaryl-[acp] methyl ester + NADP+ (R10116, EC 1.1.1.100). Catalysed by 3-oxoacyl-[acyl-carrier protein] reductase: CGQ24_10860, CGQ24_11045.
* Glutaryl-[acp] methyl ester => 3-Ketopimeloyl-[acp] methyl ester. Glutaryl-[acp] methyl ester + Malonyl-[acyl-carrier protein] <=> 3-Ketopimeloyl-[acp] methyl ester + CO2 + Acyl-carrier protein (R10119, EC 2.3.1.179). Catalysed by 3-oxoacyl-[acyl-carrier-protein] synthase II: fabF.
* 3-Ketopimeloyl-[acp] methyl ester => 3-Hydroxypimeloyl-[acp] methyl ester. 3-Ketopimeloyl-[acp] methyl ester + NADPH + H+ <=> 3-Hydroxypimeloyl-[acp] methyl ester + NADP+ (R10120, EC 1.1.1.100). Catalysed by 3-oxoacyl-[acyl-carrier protein] reductase: CGQ24_10860, CGQ24_11045.
* 2-Methoxy-6-all-trans-polyprenyl-1,4-benzoquinol => 5-Methoxy-2-methyl-3-(all-trans-polyprenyl)benzene-1,4-diol. S-Adenosyl-L-methionine + 2-Methoxy-6-all-trans-polyprenyl-1,4-benzoquinol <=> S-Adenosyl-L-homocysteine + 5-Methoxy-2-methyl-3-(all-trans-polyprenyl)benzene-1,4-diol (R09737, EC 2.1.1.201). Catalysed by demethylmenaquinone methyltransferase / 2-methoxy-6-polyprenyl-1,4-benzoquinol methylase: CGQ24_06170.
* Cob(II)yrinate a,c diamide => Adenosyl cobyrinate a,c diamide. 2 ATP + 2 Cob(II)yrinate a,c diamide + [Reduced NADPH---hemoprotein reductase] <=> 2 Triphosphate + 2 Adenosyl cobyrinate a,c diamide + [Oxidized NADPH---hemoprotein reductase] (R12184, EC 2.5.1.17). Catalysed by cob(I)alamin adenosyltransferase: CGQ24_00945.
* D-Fructose 6-phosphate => D-Mannose 6-phosphate. D-Mannose 6-phosphate <=> D-Fructose 6-phosphate (R00772, EC 5.3.1.8). Catalysed by mannose-6-phosphate isomerase: manA (CGQ24_15295).
* D-Glucose 1-phosphate => UDP-glucose. UTP + D-Glucose 1-phosphate <=> Diphosphate + UDP-glucose (R00289, EC 2.7.7.9). Catalysed by UTP--glucose-1-phosphate uridylyltransferase: galU (CGQ24_11720).
* UDP-glucose => UDP-glucuronate. UDP-glucose + H2O + 2 NAD+ <=> UDP-glucuronate + 2 NADH + 2 H+ (R00286, EC 1.1.1.22). Catalysed by UDPglucose 6-dehydrogenase: CGQ24_06775.
* 2-Oxo-3-hydroxy-4-phosphobutanoate <=> O-Phospho-4-hydroxy-L-threonine. O-Phospho-4-hydroxy-L-threonine + 2-Oxoglutarate <=> 2-Oxo-3-hydroxy-4-phosphobutanoate + L-Glutamate (R05085, EC 2.6.1.52). Catalysed by phosphoserine aminotransferase: CGQ24_16650.
* 3-Aminopropanal => beta-Alanine. 3-Aminopropanal + NAD+ + H2O <=> beta-Alanine + NADH + H+ (R00904, EC 1.2.1.3). Catalysed by aldehyde dehydrogenase (NAD+): CGQ24_00185, CGQ24_02300, CGQ24_09900.
* 8-Amino-7-(carboxyamino)nonanoate => Dethiobiotin. 8-Amino-7-(carboxyamino)nonanoate + ATP <=> Dethiobiotin + ADP + Orthophosphate (R12934, EC 6.3.3.3). Catalysed by dethiobiotin synthetase: bioD.
* D-Ribose 5-phosphate + D-Glyceraldehyde 3-phosphate + L-Glutamine => Pyridoxal phosphate. D-Ribose 5-phosphate + D-Glyceraldehyde 3-phosphate + L-Glutamine <=> Pyridoxal phosphate + L-Glutamate + 3 H2O + Orthophosphate (R10089, EC 4.3.3.6). Catalysed by pyridoxal 5'-phosphate synthase pdxS subunit: CGQ24_09565; pyridoxal 5'-phosphate synthase pdxT subunit: CGQ24_09590.
* Chorismate => 4-Amino-4-deoxychorismate. Chorismate + L-Glutamine <=> 4-Amino-4-deoxychorismate + L-Glutamate (R01716, EC 2.6.1.85). Catalysed by para-aminobenzoate synthetase component II: CGQ24_00325; para-aminobenzoate synthetase: CGQ24_05360.
* 4-Amino-4-deoxychorismate => 4-Aminobenzoate. 4-Amino-4-deoxychorismate <=> 4-Aminobenzoate + Pyruvate (R05553, EC 4.1.3.38). Catalysed by 4-amino-4-deoxychorismate lyase: CGQ24_05350.
* Phylloquinone => Phylloquinol. Phylloquinone + NADH + H+ <=> Phylloquinol + NAD+ (R03816, EC 1.6.5.2). Catalysed by NAD(P)H dehydrogenase (quinone): CGQ24_01425, CGQ24_04395.
* Heme => Heme O. Heme + H2O + trans,trans-Farnesyl diphosphate <=> Heme O + Diphosphate (R07411, EC 2.5.1.141). Catalysed by heme o synthase: CGQ24_06975.
* Heme O => Heme A. Heme O + H2O + 2 Acceptor <=> Heme A + 2 Reduced acceptor (R07412, EC 1.17.99.9). Catalysed by heme a synthase: CGQ24_06980.
* GTP => 7,8-Dihydroneopterin 3'-triphosphate. GTP + H2O <=> 7,8-Dihydroneopterin 3'-triphosphate + Formate (R00424, EC 3.5.4.16). Catalysed by GTP cyclohydrolase IA: folE.
* 4-Methyl-5-(2-phosphooxyethyl)thiazole + 4-Amino-5-hydroxymethyl-2-methylpyrimidine diphosphate => Thiamin monophosphate. 4-Amino-5-hydroxymethyl-2-methylpyrimidine diphosphate + 4-Methyl-5-(2-phosphooxyethyl)thiazole <=> Diphosphate + Thiamin monophosphate (R03223, EC 2.5.1.3). Catalysed by thiamine-phosphate pyrophosphorylase: thiE, CGQ24_00600; hydroxymethylpyrimidine kinase / phosphomethylpyrimidine kinase / thiamine-phosphate diphosphorylase: thiD.
* Menaquinone => Menaquinol. Menaquinone + H+ + NADH <=> Menaquinol + NAD+ (R02964, EC 1.6.5.2). Catalysed by NAD(P)H dehydrogenase (quinone): CGQ24_01425, CGQ24_04395.
* NAD+ => NADP+. ATP + NAD+ <=> ADP + NADP+ (R00104, EC 2.7.1.23). Catalysed by NAD+ kinase: CGQ24_07085.
* Dihydrofolate <=> Folate. Dihydrofolate + NAD+ <=> Folate + NADH + H+ (R02235, EC 1.5.1.3). Catalysed by dihydrofolate reductase: CGQ24_06405.
* Folate => Tetrahydrofolate. Tetrahydrofolate + 2 NAD+ <=> Folate + 2 NADH + 2 H+ (R00937, EC 1.5.1.3). Catalysed by dihydrofolate reductase: CGQ24_06405.
* Tetrahydrofolate <=> THF-L-glutamate. ATP + Tetrahydrofolate + L-Glutamate <=> ADP + Orthophosphate + THF-L-glutamate (R00942, EC 6.3.2.17). Catalysed by dihydrofolate synthase / folylpolyglutamate synthase: CGQ24_09125.
* Folate => Tetrahydrofolate. Tetrahydrofolate + 2 NADP+ <=> Folate + 2 NADPH + 2 H+ (R00940, EC 1.5.1.3). Catalysed by dihydrofolate reductase: CGQ24_06405.
* Dihydrofolate <=> Folate. Dihydrofolate + NADP+ <=> Folate + NADPH + H+ (R02236, EC 1.5.1.3). Catalysed by dihydrofolate reductase: CGQ24_06405.
* 4-Amino-5-hydroxymethyl-2-methylpyrimidine => 4-Amino-2-methyl-5-(phosphooxymethyl)pyrimidine. ATP + 4-Amino-5-hydroxymethyl-2-methylpyrimidine <=> ADP + 4-Amino-2-methyl-5-(phosphooxymethyl)pyrimidine (R03471, EC 2.7.1.49). Catalysed by hydroxymethylpyrimidine kinase / phosphomethylpyrimidine kinase / thiamine-phosphate diphosphorylase: thiD.
* 5-(2-Hydroxyethyl)-4-methylthiazole => 4-Methyl-5-(2-phosphooxyethyl)thiazole. ATP + 5-(2-Hydroxyethyl)-4-methylthiazole <=> ADP + 4-Methyl-5-(2-phosphooxyethyl)thiazole (R04448, EC 2.7.1.50). Catalysed by hydroxyethylthiazole kinase: CGQ24_00190.
* Enzyme N6-(dihydrolipoyl)lysine <=> Enzyme N6-(lipoyl)lysine. Enzyme N6-(dihydrolipoyl)lysine + NAD+ <=> Enzyme N6-(lipoyl)lysine + NADH + H+ (R07618, EC 1.8.1.4). Catalysed by dihydrolipoyl dehydrogenase: lpdA (CGQ24_07955).
* Pyridoxal <=> Pyridoxal phosphate. ATP + Pyridoxal <=> ADP + Pyridoxal phosphate (R00174, EC 2.7.1.35). Catalysed by pyridoxine kinase: thiD (CGQ24_17400).
* L-Methionine => S-Adenosyl-L-methionine. Orthophosphate + Diphosphate + S-Adenosyl-L-methionine <=> ATP + L-Methionine + H2O (R00177, EC 2.5.1.6). Catalysed by S-adenosylmethionine synthetase: CGQ24_09815.
* Nicotinamide => Nicotinate. Nicotinamide + H2O <=> Nicotinate + Ammonia (R01268, EC 3.5.1.19). Catalysed by nicotinamidase/pyrazinamidase: CGQ24_12425.
* Nicotinate => Nicotinate D-ribonucleotide. Nicotinate D-ribonucleotide + Diphosphate + ADP + Orthophosphate <=> Nicotinate + 5-Phospho-alpha-D-ribose 1-diphosphate + ATP + H2O + H+ (R01724, EC 6.3.4.21). Catalysed by nicotinate phosphoribosyltransferase: CGQ24_12420.
* Cob(I)alamin => Cobamide coenzyme. ATP + Cob(I)alamin <=> Triphosphate + Cobamide coenzyme (R01492, EC 2.5.1.17). Catalysed by cob(I)alamin adenosyltransferase: CGQ24_00945.
* Pyridoxine <=> Pyridoxine phosphate. ATP + Pyridoxine <=> ADP + Pyridoxine phosphate (R01909, EC 2.7.1.35). Catalysed by pyridoxine kinase: thiD.
* L-Cysteine => [Enzyme]-S-sulfanylcysteine. [Enzyme]-cysteine + L-Cysteine <=> [Enzyme]-S-sulfanylcysteine + L-Alanine (R07460, EC 2.8.1.7). Catalysed by cysteine desulfurase: CGQ24_07615, CGQ24_12210.
* Octanoic acid => [Lipoyl-carrier protein E2]-N6-octanoyl-L-lysine. ATP + Octanoic acid + Lipoyl-carrier protein E2 <=> [Lipoyl-carrier protein E2]-N6-octanoyl-L-lysine + AMP + Diphosphate (R12429, EC 6.3.1.20). Catalysed by lipoate---protein ligase: CGQ24_10990.
* 7,8-Dihydrobiopterin => Tetrahydrobiopterin. Tetrahydrobiopterin + NADP+ <=> 7,8-Dihydrobiopterin + NADPH + H+ (R11765, EC 1.5.1.3). Catalysed by dihydrofolate reductase: CGQ24_06405.
* THF-polyglutamate <=> THF-polyglutamate. ATP + THF-polyglutamate(n) + L-Glutamate <=> ADP + Orthophosphate + THF-polyglutamate(n+1) (R04241, EC 6.3.2.17). Catalysed by dihydrofolate synthase / folylpolyglutamate synthase: CGQ24_09125.

Modules complete in this genome
* Tetrahydrofolate biosynthesis, GTP => THF (M00126)
* Adenine ribonucleotide biosynthesis, IMP => ADP,ATP (M00049)
* Pyrimidine ribonucleotide biosynthesis, UMP => UDP/UTP,CDP/CTP (M00052)
* C1-unit interconversion, prokaryotes (M00140)
* NAD biosynthesis, aspartate => quinolinate => NAD (M00115)
* Coenzyme A biosynthesis, pantothenate => CoA (M00120)
* Biotin biosynthesis, pimeloyl-ACP/CoA => biotin (M00123)
* Siroheme biosynthesis, glutamyl-tRNA => siroheme (M00846)
* Lipoic acid biosynthesis, plants and bacteria, octanoyl-ACP => dihydrolipoyl-E2/H (M00881)
* Pyridoxal phosphate biosynthesis, R5P + glyceraldehyde-3P + glutamine => pyridoxal-P (M00916)
